MGYG000313469.gff (ParkinsonLab/ChickenGIT_modeling): formaldehyde assimilation I (serine pathway)
Organism: an organism or community that the file does not name
5 reactions and 3 genes.

- NAD + Glycerate <=> H+ + NADH + Hydroxypyruvate in the cytosol. D-Glycerate:NAD+ 2-oxidoreductase (EC 1.1.1.81), encoded by MGYG000313469_93_2665_1760.
- NADP + Glycerate <=> H+ + NADPH + Hydroxypyruvate in the cytosol. D-Glycerate:NADP+ 2-oxidoreductase (EC 1.1.1.81), encoded by MGYG000313469_93_2665_1760.
- 2-Phospho-D-glycerate <=> 3-Phosphoglycerate in the cytosol. 2-Phospho-D-glycerate 2,3-phosphomutase (EC 5.4.2.12), encoded by MGYG000313469_3_9285_10853.
- H2O + Glycine + 5-10-Methylenetetrahydrofolate <=> L-Serine + Tetrahydrofolate in the cytosol. 5,10-Methylenetetrahydrofolate:glycine hydroxymethyltransferase (EC 2.1.2.1), encoded by MGYG000313469_4_34534_33305.
- L-Serine + H4MPT => H2O + Glycine + 5,10-Methylenetetrahydromethanopterin in the cytosol. 5,10-methylenetetrahydromethanopterin:glycine hydroxymethyltransferase (EC 2.1.2.1), encoded by MGYG000313469_4_34534_33305. Closed in the default model.